One subsystem of C_acetobutylicum (DriesClose/Validation-PaRMMoSaHN), a genome-scale metabolic model of an organism or community that the file does not name: 15 reactions and 5 genes.

1. Adenosine:phosphate alpha-D-ribosyltransferase, EC 2.4.2.1
   Phosphate + Adenosine ⇌ Adenine + Ribose 1-phosphate  (cytosol)
   Genes: BCPNCO_10610

2. Deoxyadenosine:orthophosphate ribosyltransferase, EC 2.4.2.1
   Phosphate + Deoxyadenosine ⇌ Adenine + deoxyribose-1-phosphate  (cytosol)
   Genes: BCPNCO_10610

3. Deoxyguanosine:orthophosphate ribosyltransferase, EC 2.4.2.2, 2.4.2.4
   Phosphate + Deoxyguanosine ⇌ Guanine + deoxyribose-1-phosphate  (cytosol)
   Genes: BCPNCO_08025 or BCPNCO_10610

4. guanosine:phosphate alpha-D-ribosyltransferase, EC 2.4.2.1
   Phosphate + Guanosine ⇌ Ribose 1-phosphate + Guanine  (cytosol)
   Genes: BCPNCO_10610

5. inosine:phosphate alpha-D-ribosyltransferase, EC 2.4.2.1
   Phosphate + Inosine ⇌ Ribose 1-phosphate + HYXN  (cytosol)
   Genes: BCPNCO_10610

6. Deoxyinosine:orthophosphate ribosyltransferase, EC 2.4.2.2, 2.4.2.4
   Phosphate + Deoxyinosine ⇌ HYXN + deoxyribose-1-phosphate  (cytosol)
   Genes: BCPNCO_08025 or BCPNCO_10610

7. deoxyuridine:orthophosphate 2-deoxy-D-ribosyltransferase, EC 2.4.2.2, 2.4.2.4
   Phosphate + Deoxyuridine ⇌ Uracil + deoxyribose-1-phosphate  (cytosol)
   Genes: BCPNCO_08025 or BCPNCO_10610

8. purine-nucleoside:phosphate ribosyltransferase, EC 2.4.2.1
   Phosphate + Nebularine ⇌ Ribose 1-phosphate + Purine  (cytosol)
   Genes: BCPNCO_10610

9. 1,2-Ethanediol:NAD+ oxidoreductase, EC 1.1.1.77
   NAD + 1,2-Ethanediol ⇌ H+ + NADH + Glycolaldehyde  (cytosol)
   Genes: BCPNCO_19285 or BCPNCO_19415 or BCPNCO_19935

10. Propane-1,2-diol:NAD+ oxidoreductase, EC 1.1.1.77
   NAD + 1,2-Propanediol ⇌ H+ + NADH + L-Lactaldehyde  (cytosol)
   Genes: BCPNCO_19285 or BCPNCO_19415 or BCPNCO_19935

11. (S)-Propane-1,2-diol:NAD+ oxidoreductase, EC 1.1.1.77
   NAD + (2S)-propane-1,2-diol ⇌ H+ + NADH + L-Lactaldehyde  (cytosol)
   Genes: BCPNCO_19285 or BCPNCO_19415 or BCPNCO_19935

12. N-Ribosylnicotinamide:orthophosphate ribosyltransferase, EC 2.4.2.1
   Phosphate + N-Ribosylnicotinamide → H+ + Nicotinamide + Ribose 1-phosphate  (cytosol)
   Genes: BCPNCO_10610

13. Nicotinate D-ribonucleoside:orthophosphate ribosyltransferase, EC 2.4.2.1
   Phosphate + Nicotinate D-ribonucleoside → H+ + Ribose 1-phosphate + Niacin  (cytosol)
   Genes: BCPNCO_10610

14. Xanthosine:orthophosphate ribosyltransferase, EC 2.4.2.1
   Phosphate + Xanthosine → Ribose 1-phosphate + XAN  (cytosol)
   Genes: BCPNCO_10610

15. (R)-Propane-1,2-diol:NAD+ oxidoreductase, EC 1.1.1.77
   NAD + (R)-1,2-Propanediol ⇌ H+ + NADH + D-Lactaldehyde  (cytosol)
   Genes: BCPNCO_19285 or BCPNCO_19415 or BCPNCO_19935

Subsystem: PWY-8440